Starch and sucrose metabolism in Mycobacterium tuberculosis KZN 605
Subsystem of Path2Models BMID000000142107, a genome-scale metabolic model of Mycobacterium tuberculosis KZN 605. It holds 26 reactions and 27 genes.
The model assigns no subsystems; reactions are grouped by the KEGG pathway of their KEGG reaction, so a group may be only a fragment of its pathway. Arrows are two-way because the pipeline did not curate directions.

1. alpha-D-Glucose 6-phosphate ketol-isomerase (MNXR35757_i), EC 5.3.1.9
   beta-D-fructofuranose 6-phosphate(2-) <-> alpha-D-glucose 6-phosphate(2-)  (intracellular)
   Genes: TBXG_003024

2. alpha-D-Glucose 1-phosphate 1,6-phosphomutase (MNXR34277_i), EC 5.4.2.10, 5.4.2.2, 5.4.2.5, 5.4.2.6, 5.4.2.8
   alpha-D-glucose 6-phosphate(2-) <-> alpha-D-glucose 1-phosphate(2-)  (intracellular)
   Genes: TBXG_000891

3. UTP:alpha-D-glucose-1-phosphate uridylyltransferase (MNXR37123_i), EC 2.7.7.9
   H(+) + diphosphate(3-) + UDP-D-glucose(2-) <-> H(+) + UTP (3-) + alpha-D-glucose 1-phosphate(2-)  (intracellular)
   Genes: TBXG_002975

4. ATP:alpha-D-glucose-1-phosphate adenylyltransferase (MNXR33815_i), EC 2.7.7.27
   H(+) + ATP + alpha-D-glucose 1-phosphate(2-) <-> diphosphate(3-) + ADP-D-glucose  (intracellular)
   Genes: TBXG_002749

5. ADP-glucose:1,4-alpha-D-glucan 4-alpha-D-glucosyltransferase (MNXR59368_i), EC 2.4.1.21
   linear maltodextrin + ADP <-> ADP-D-glucose + linear maltodextrin  (intracellular)
   Genes: TBXG_002750

6. UDP-glucose:glycogen 4-alpha-D-glucosyltransferase (MNXR59130_i), EC 2.4.1.11
   UDP + linear maltodextrin <-> UDP-D-glucose(2-) + linear maltodextrin  (intracellular)
   Genes: TBXG_000927

7. 1,4-alpha-D-Glucan:1,4-alpha-D-glucan 6-alpha-D-(1,4-alpha-D-glucano)-transferase (MNXR59322_i), EC 2.4.1.18
   linear maltodextrin <-> starch  (intracellular)
   Genes: TBXG_000928 or TBXG_002632

8. 1,4-alpha-D-Glucan glucanohydrolase (MNXR14946_i), EC 3.2.1.1
   starch <-> starch + H2O  (intracellular)
   Genes: TBXG_000127

9. 1,4-alpha-D-Glucan:orthophosphate alpha-D-glucosyltransferase (MNXR59323_i), EC 2.4.1.1
   linear maltodextrin + alpha-D-glucose 1-phosphate(2-) <-> starch + phosphate  (intracellular)
   Genes: TBXG_002630

10. R09995 (MNXR61295_i)
   alpha,alpha-trehalose <-> starch  (intracellular)
   Genes: TBXG_002395 or TBXG_002396 or TBXG_002397

11. 1,4-alpha-D-Glucan:1,4-alpha-D-glucan 4-alpha-D-glycosyltransferase (MNXR59801_i), EC 2.4.1.25
   maltose <-> D-glucopyranose + linear maltodextrin  (intracellular)
   Genes: TBXG_002196 or TBXG_001488

12. alpha-maltose 1-phosphate:(1->4)-alpha-D-glucan 4-alpha-D-maltosyltransferase (MNXR61294_i), EC 2.4.99.16
   linear maltodextrin + phosphate <-> alpha-maltose 1-phosphate + linear maltodextrin  (intracellular)
   Genes: TBXG_002631

13. ATP:alpha-maltose 1-phosphotransferase (MNXR19128_i), EC 2.7.1.175
   H(+) + alpha-maltose 1-phosphate + ADP <-> maltose + ATP  (intracellular)
   Genes: TBXG_000128

14. maltose glucohydrolase (MNXR14508_i), EC 3.2.1.20
   maltose + H2O <-> 2 alpha-D-glucose  (intracellular)
   Genes: TBXG_001488 or TBXG_002196

15. ATP:alpha-D-glucose 6-phosphotransferase (MNXR14890_i), EC 2.7.1.1, 2.7.1.2
   H(+) + alpha-D-glucose 6-phosphate(2-) + ADP <-> ATP + alpha-D-glucose  (intracellular)
   Genes: TBXG_000654 or TBXG_001262

16. sucrose alpha-glucohydrolase (MNXR11052_i), EC 3.2.1.20, 3.2.1.21, 3.2.1.22, 3.2.1.26, 3.2.1.48
   sucrose + H2O <-> beta-D-fructofuranose + alpha-D-glucose  (intracellular)
   Genes: TBXG_001488

17. D-Glucoside glucohydrolase (MNXR59493_i), EC 3.2.1.21
   H2O + D-glucoside <-> a primary alcohol + alpha-D-glucose  (intracellular)
   Genes: TBXG_000188

18. alpha-D-Glucose 6-phosphate phosphohydrolase (MNXR14892_i), EC 3.1.3.9
   H2O + alpha-D-glucose 6-phosphate(2-) <-> phosphate + alpha-D-glucose  (intracellular)
   Genes: TBXG_000654 or TBXG_001262

19. Maltose alpha-D-glucosylmutase (MNXR3648_i), EC 5.4.99.16, 5.4.99.6
   alpha,alpha-trehalose <-> maltose  (intracellular)
   Genes: TBXG_000127

20. alpha,alpha-trehalose glucohydrolase (MNXR5123_i), EC 3.2.1.28
   alpha,alpha-trehalose + H2O <-> 2 D-glucopyranose  (intracellular)
   Genes: TBXG_001964

21. UDP-glucose:NAD+ 6-oxidoreductase (MNXR24865_i), EC 1.1.1.22
   H2O + UDP-D-glucose(2-) + 2 NAD(+) <-> 3 H(+) + 2 NADH(2-) + UDP-alpha-D-glucuronate(3-)  (intracellular)
   Genes: TBXG_000325

22. UDPglucose:D-glucose-6-phosphate 1-alpha-D-glucosyltransferase (MNXR59394_i), EC 2.4.1.15
   H(+) + UDP + alpha,alpha-trehalose 6-phosphate(2-) <-> alpha-D-glucose 6-phosphate(2-) + UDP-D-glucose(2-)  (intracellular)
   Genes: TBXG_003506

23. Trehalose-6-phosphate phosphohydrolase (MNXR5121_i), EC 3.1.3.12
   H2O + alpha,alpha-trehalose 6-phosphate(2-) <-> alpha,alpha-trehalose + phosphate  (intracellular)
   Genes: TBXG_003401

24. 1,4-beta-D-Glucan glucohydrolase (MNXR35780_i), EC 3.2.1.21
   H2O + Cellulose <-> beta-D-glucose + Cellulose  (intracellular)
   Genes: TBXG_000188

25. cellobiose glucohydrolase (MNXR14507_i), EC 3.2.1.21
   H2O + cellobiose <-> 2 beta-D-glucose  (intracellular)
   Genes: TBXG_000188

26. 1,4-(1,3;1,4)-beta-D-Glucan 4-glucanohydrolase (MNXR35779_i), EC 3.2.1.4, 3.2.1.91
   H2O + Cellulose <-> cellobiose + Cellulose  (intracellular)
   Genes: TBXG_000061 or TBXG_002874 or TBXG_002875

Genes: TBXG_003024, TBXG_000891, TBXG_000654, TBXG_001262, TBXG_002975, TBXG_000325, TBXG_000188, TBXG_001488, TBXG_000061, TBXG_002874, TBXG_002875, TBXG_003506, TBXG_000927, TBXG_002749, TBXG_000928, TBXG_002632, TBXG_003401, TBXG_001964, TBXG_000127, TBXG_002196, TBXG_002630, TBXG_002750, TBXG_000128, TBXG_002631, TBXG_002395, TBXG_002396, TBXG_002397